Butanoate metabolism in Persephonella marina (strain DSM 14350 / EX-H1)
Subsystem of Path2Models BMID000000140410, a genome-scale metabolic model of Persephonella marina (strain DSM 14350 / EX-H1). It holds 10 reactions and 18 genes.
The model assigns no subsystems; reactions are grouped by the KEGG pathway of their KEGG reaction, so a group may be only a fragment of its pathway. Arrows are two-way because the pipeline did not curate directions.

1. Succinate:ubiquinone oxidoreductase, EC 1.3.5.1
   succinate(2-) + Ubiquinone <=> Ubiquinol + fumarate(2-)  (intracellular)
   Genes: PERMA_0359 or PERMA_1387 or PERMA_1746

2. Succinate-semialdehyde:NADP+ oxidoreductase, EC 1.2.1.16, 1.2.1.79
   2 H(+) + succinate(2-) + NADPH <=> 4-oxobutanoate + H2O + NADP(+)  (intracellular)
   Genes: MetaCyc_GIZP_1583_MONOMER

3. R03545, EC 1.1.1.-
   H(+) + butanal + NADPH <=> butan-1-ol + NADP(+)  (intracellular)

4. R03544, EC 1.1.1.-
   H(+) + NADH(2-) + butanal <=> butan-1-ol + NAD(+)  (intracellular)

5. (R,R)-Butane-2,3-diol:NAD+ oxidoreductase, EC 1.1.1.4
   H(+) + NADH(2-) + (R)-acetoin <=> (R,R)-butane-2,3-diol + NAD(+)  (intracellular)
   Genes: MetaCyc_GIZP_269_MONOMER

6. (S,S)-butane-2,3-diol:NAD+ oxidoreductase, EC 1.1.1.4, 1.1.1.76
   H(+) + NADH(2-) + (S)-acetoin <=> (S,S)-butane-2,3-diol + NAD(+)  (intracellular)
   Genes: MetaCyc_GIZP_269_MONOMER

7. butanal:NADP+ oxidoreductase (CoA-acylating), EC 1.2.1.10, 1.2.1.57
   H(+) + butanoyl-CoA + NADPH <=> butanal + CoA + NADP(+)  (intracellular)

8. pyruvate:ferredoxin 2-oxidoreductase (CoA-acetylating), EC 1.2.7.-, 1.2.7.1
   H(+) + CO(2) + reduced ferredoxin + acetyl-CoA(4-) <=> CoA + oxidized ferredoxin + pyruvate  (intracellular)
   Genes: PERMA_0528 or PERMA_0529 or PERMA_0530 or PERMA_0531 or PERMA_0560 or MetaCyc_GIZP_527_MONOMER or MetaCyc_GIZP_528_MONOMER or MetaCyc_GIZP_529_MONOMER or MetaCyc_GIZP_530_MONOMER

9. pyruvate:pyruvate acetaldehydetransferase (decarboxylating), EC 2.2.1.6, 4.1.3.18
   H(+) + 2 pyruvate <=> CO(2) + 2-acetyllactate  (intracellular)
   Genes: PERMA_0157 or PERMA_0158 or MetaCyc_GIZP_157_MONOMER or MetaCyc_GIZP_158_MONOMER

10. Acetyl-CoA:formate C-acetyltransferase, EC 1.97.1.4, 2.3.1.54
   CoA + pyruvate <=> acetyl-CoA(4-) + formate  (intracellular)
   Genes: PERMA_0528 or PERMA_0529 or PERMA_0530 or PERMA_0531 or PERMA_0560

Genes: PERMA_0528, PERMA_0529, PERMA_0530, PERMA_0531, PERMA_0560, MetaCyc_GIZP_527_MONOMER, MetaCyc_GIZP_528_MONOMER, MetaCyc_GIZP_529_MONOMER, MetaCyc_GIZP_530_MONOMER, PERMA_0157, PERMA_0158, MetaCyc_GIZP_157_MONOMER, MetaCyc_GIZP_158_MONOMER, PERMA_0359, PERMA_1387, PERMA_1746, MetaCyc_GIZP_1583_MONOMER, MetaCyc_GIZP_269_MONOMER